Glycine_max_SEED_model (dengxiao01/model_contorl): Fatty acid biosynthesis
Organism: Glycine max
25 reactions and 36 genes.
The model file names no subsystems; reactions are grouped by the subsystem or pathway that their identifiers have in BiGG, VMH, KEGG or MetaCyc, so a group may be only a fragment of its pathway.

reaction | equation | compartment | EC | gene rule | PMID
Acetyl-CoA:carbon-dioxide ligase (ADP-forming) | ATP + Acetyl-CoA + H2CO3 <=> ADP + Phosphate + H+ + Malonyl-CoA | cytosol_0 | 6.4.1.2 | Glyma.04G104900.1 or Glyma.04G104900.1 or Glyma.04G104900.1 | -
Acetyl-CoA:carbon-dioxide ligase (ADP-forming) | ATP + Acetyl-CoA + H2CO3 <=> ADP + Phosphate + H+ + Malonyl-CoA | stroma_0 | 6.4.1.2 | Glyma.04G104900.1 or Glyma.04G104900.1 or Glyma.04G104900.1 | -
Malonyl CoA acyl carrier protein S malonyltransferase d0 | H+ + Malonyl-CoA + ACP <=> CoA + Malonyl-acyl-carrierprotein- | stroma_0 | 2.3.1.39, 2.3.1.85, 2.3.1.86 | Glyma.18G057700.1 or Glyma.11G164500.1 | -
Octanoyl acyl carrier protein malonyl acyl carrier protein C acyltransferase decarboxylating d0 | Octanoyl-ACP + Malonyl-acyl-carrierprotein- => CO2 + 3-oxodecanoyl-acp + ACP | stroma_0 | 2.3.1.179, 2.3.1.180, 2.3.1.41 | Glyma.18G091100.1 or Glyma.05G129600.1 or Glyma.05G218600.1 or Glyma.08G024700.1 or Glyma.08G084300.1 | -
(3R)-3-Hydroxydecanoyl-[acyl-carrier-protein]:NADP+ oxidoreductase | NADPH + H+ + 3-oxodecanoyl-acp => NADP + (R)-3-Hydroxydecanoyl-[acyl-carrier protein] | stroma_0 | 1.1.1.100, 2.3.1.85, 2.3.1.86 | Glyma.08G102100.1 or Glyma.18G009200.1 or Glyma.11G248000.1 | -
dodecanoyl acyl carrier protein malonyl acyl carrier protein C acyltransferase decarboxylating d0 | Dodecanoyl-ACP + Malonyl-acyl-carrierprotein- => CO2 + 3-oxotetradecanoyl-acp + ACP | stroma_0 | 2.3.1.179, 2.3.1.180, 2.3.1.41 | Glyma.18G091100.1 or Glyma.05G129600.1 or Glyma.05G218600.1 or Glyma.08G024700.1 or Glyma.08G084300.1 | -
3R 3 Hydroxytetradecanoyl acyl carrier protein NADP plus oxidoreductase d0 | NADP + HMA <=> NADPH + 3-oxotetradecanoyl-acp | stroma_0 | 1.1.1.100, 2.3.1.85, 2.3.1.86 | Glyma.08G102100.1 or Glyma.18G009200.1 or Glyma.11G248000.1 | -
butyryl acyl carrier protein malonyl acyl carrier protein C acyltransferase decarboxylating d0 | Butyryl-ACP + Malonyl-acyl-carrierprotein- => CO2 + 3-Oxohexanoyl-[acp] + ACP | stroma_0 | 2.3.1.179, 2.3.1.180, 2.3.1.41 | Glyma.18G091100.1 or Glyma.05G129600.1 or Glyma.05G218600.1 or Glyma.08G024700.1 or Glyma.08G084300.1 | -
(3R)-3-Hydroxyhexanoyl-[acyl-carrier-protein]:NADP+ oxidoreductase | NADP + D-3-Hydroxyhexanoyl-[acp] <=> NADPH + 3-Oxohexanoyl-[acp] | stroma_0 | 1.1.1.100, 2.3.1.85, 2.3.1.86 | Glyma.08G102100.1 or Glyma.18G009200.1 or Glyma.11G248000.1 | -
Decanoyl acyl carrier protein malonyl acyl carrier protein C acyltransferase decarboxylating d0 | Decanoyl-ACP + Malonyl-acyl-carrierprotein- => CO2 + 3-oxododecanoyl-acp + ACP | stroma_0 | 2.3.1.179, 2.3.1.180, 2.3.1.41 | Glyma.18G091100.1 or Glyma.05G129600.1 or Glyma.05G218600.1 or Glyma.08G024700.1 or Glyma.08G084300.1 | -
(3R)-3-Hydroxydodecanoyl-[acyl-carrier-protein]:NADP+ oxidoreductase | NADP + D-3-Hydroxydodecanoyl-[acp] <=> NADPH + 3-oxododecanoyl-acp | stroma_0 | 1.1.1.100, 2.3.1.85, 2.3.1.86 | Glyma.08G102100.1 or Glyma.18G009200.1 or Glyma.11G248000.1 | -
hexanoyl acyl carrier protein malonyl acyl carrier protein C acyltransferase decarboxylating d0 | H+ + Hexanoyl-ACP + Malonyl-acyl-carrierprotein- => CO2 + 3-oxooctanoyl-acp + ACP | stroma_0 | 2.3.1.179, 2.3.1.180, 2.3.1.41 | Glyma.18G091100.1 or Glyma.05G129600.1 or Glyma.05G218600.1 or Glyma.08G024700.1 or Glyma.08G084300.1 | -
FabH_d0 | Acetyl-CoA + Malonyl-acyl-carrierprotein- => CoA + CO2 + Acetoacetyl-ACP | stroma_0 | 2.3.1.180 | Glyma.09G277400.1 or Glyma.18G211400.1 | -
Palmitate:CoA ligase (AMP-forming) | ATP + CoA + Palmitate => PPi + AMP + H+ + Palmitoyl-CoA | stroma_0 | 6.2.1.3 | Glyma.19G218300.1 or Glyma.12G047400.1 or Glyma.11G122500.1 or Glyma.14G149700.1 or Glyma.20G007900.1 or Glyma.03G221400.1 or Glyma.20G143900.1 or Glyma.01G225200.1 or Glyma.10G249700.1 or Glyma.20G060300.1 or Glyma.13G079900.1 or Glyma.05G216600.1 or Glyma.06G112900.1 or Glyma.07G161900.1 or Glyma.11G017900.1 | -
Palmitate:CoA ligase (AMP-forming) | ATP + CoA + Palmitate => PPi + AMP + H+ + Palmitoyl-CoA | endoplasmic_Reticulum_0 | 6.2.1.3 | Glyma.19G218300.1 or Glyma.12G047400.1 or Glyma.11G122500.1 or Glyma.14G149700.1 or Glyma.20G007900.1 or Glyma.03G221400.1 or Glyma.20G143900.1 or Glyma.01G225200.1 or Glyma.10G249700.1 or Glyma.20G060300.1 or Glyma.13G079900.1 or Glyma.05G216600.1 or Glyma.06G112900.1 or Glyma.07G161900.1 or Glyma.11G017900.1 | -
Palmitate:CoA ligase (AMP-forming) | ATP + CoA + Palmitate => PPi + AMP + H+ + Palmitoyl-CoA | peroxisome_0 | 6.2.1.3 | Glyma.19G218300.1 or Glyma.12G047400.1 or Glyma.11G122500.1 or Glyma.14G149700.1 or Glyma.20G007900.1 or Glyma.03G221400.1 or Glyma.20G143900.1 or Glyma.01G225200.1 or Glyma.10G249700.1 or Glyma.20G060300.1 or Glyma.13G079900.1 or Glyma.05G216600.1 or Glyma.06G112900.1 or Glyma.07G161900.1 or Glyma.11G017900.1 | -
Octanoyl acyl carrier protein malonyl CoA C acyltransferasedecarboxylating oxoacyl and enoyl reducing d0 | NADH + H+ + (2E)-Octenoyl-[acp] => NAD + Octanoyl-ACP | stroma_0 | 1.3.1.9, 2.3.1.86 | Glyma.18G156100.1 or Glyma.12G027300.1 or Glyma.11G101400.1 | -
(3R)-3-Hydroxybutanoyl-[acyl-carrier-protein] hydro-lyase | D-3-Hydroxyhexanoyl-[acp] <=> H2O + (2E)-Hexenoyl-[acp] | stroma_0 | 2.3.1.85, 2.3.1.86, 4.2.1.58 | Glyma.08G073900.1 or Glyma.15G052500.1 | -
Hexanoyl acyl carrier protein malonyl CoA C acyltransferasedecarboxylating oxoacyl and enoyl reducing d0 | NADH + H+ + (2E)-Hexenoyl-[acp] => NAD + Hexanoyl-ACP | stroma_0 | 1.3.1.9, 2.3.1.86 | Glyma.18G156100.1 or Glyma.12G027300.1 or Glyma.11G101400.1 | -
(3R)-3-Hydroxybutanoyl-[acyl-carrier-protein] hydro-lyase | D-3-Hydroxydodecanoyl-[acp] <=> H2O + (2E)-Dodecenoyl-[acp] | stroma_0 | 2.3.1.85, 2.3.1.86, 4.2.1.58 | Glyma.08G073900.1 or Glyma.15G052500.1 | -
Dodecanoyl acyl carrier protein malonyl CoA C acyltransferasedecarboxylating oxoacyl and enoyl reducing d0 | NADH + 2 H+ + (2E)-Dodecenoyl-[acp] => NAD + Dodecanoyl-ACP | stroma_0 | 1.3.1.9, 2.3.1.86 | Glyma.18G156100.1 or Glyma.12G027300.1 or Glyma.11G101400.1 | -
Dodecanoyl-[acyl-carrier-protein] hydrolase | H2O + Dodecanoyl-ACP => H+ + ddca + ACP | stroma_0 | 3.1.2.14, 3.1.2.21 | unknown gene | -
(3R)-3-Hydroxypalmitoyl-[acyl-carrier-protein] hydro-lyase | HMA <=> H2O + (2E)-Tetradecenoyl-[acp] | stroma_0 | 2.3.1.85, 2.3.1.86, 4.2.1.59 | Glyma.08G073900.1 or Glyma.15G052500.1 | -
rxn07579 | NADH + H+ + (2E)-Octadecenoyl-[acp] => NAD + Stearoyl-[acyl-carrier protein] | stroma_0 | 1.3.1.-, 1.3.1.9 | Glyma.18G156100.1 or Glyma.12G027300.1 or Glyma.11G101400.1 | -
rxn11700 | H2O + Stearoyl-[acyl-carrier protein] => H+ + ocdca + ACP | stroma_0 | 3.1.2.14 | Glyma.17G120400.1 or Glyma.06G211300.1 or Glyma.04G151600.1 | -